Tyrosine metabolism in Streptococcus pneumoniae GA47502
Subsystem of AGORA2 Streptococcus pneumoniae GA47502, a genome-scale metabolic model of Streptococcus pneumoniae GA47502, version 2.01. It holds 3 reactions and 4 genes.

- Nicotinamide adenine dinucleotide + Prephenate => 3-(4-hydroxyphenyl)pyruvate + Carbon dioxide + Nicotinamide adenine dinucleotide - reduced in the cytosol. prephenate dehydrogenase (EC 1.3.1.12), encoded by 760839.3.1455_15.peg.
- 2-Oxoglutarate + L-tyrosine <=> 3-(4-hydroxyphenyl)pyruvate + L-glutamate in the cytosol. Tyrosine Transaminase (EC 2.6.1.1, 2.6.1.5, 2.6.1.57, 2.6.1.9), encoded by 760839.3.1625_21.peg or 760839.3.78_18.peg.
- Nicotinamide adenine dinucleotide phosphate + Prephenate => 3-(4-hydroxyphenyl)pyruvate + Carbon dioxide + Nicotinamide adenine dinucleotide phosphate - reduced in the cytosol. PrephenateNADP+ oxidoreductase(decarboxylating) (EC 1.3.1.13), encoded by SPAR98_RS10625.